SRR9221899.asm1 (Gibbons-Lab/2021_microbiome_course_data): Vitamins and Cofactor Biosynthesis
Organism: an organism or community that the file does not name
8 reactions and 5 genes.
The model file names no subsystems; reactions are grouped by the subsystem or pathway that their identifiers have in BiGG, VMH, KEGG or MetaCyc, so a group may be only a fragment of its pathway.

1. Adenosylcobinamide-phosphate synthase, EC 6.3.1.10
   Adenosyl-cobyric acid + 1-Aminopropan-2-ol + ATP -> Adenosyl cobinamide + ADP + H+ + Phosphate  (cytosol)
   Genes: k79_35_59 or (k79_35_59 and k79_35_60)

2. Adenosylcobinamide-phosphate synthase, EC 6.3.1.10
   Adenosyl-cobyric acid + D-1-Aminopropan-2-ol O-phosphate + ATP -> Adenosyl cobinamide phosphate + ADP + H+ + Phosphate  (cytosol)
   Genes: k79_35_59 or (k79_35_59 and k79_35_60)

3. Hydroxymethylpyrimidine kinase (CTP)
   4-Amino-5-hydroxymethyl-2-methylpyrimidine + CTP -> 4-Amino-2-methyl-5-phosphomethylpyrimidine + CDP + H+  (cytosol)
   Genes: k79_71_23

4. Hydroxymethylpyrimidine kinase (UTP)
   4-Amino-5-hydroxymethyl-2-methylpyrimidine + UTP -> 4-Amino-2-methyl-5-phosphomethylpyrimidine + H+ + UDP  (cytosol)
   Genes: k79_71_23

5. Hydroxymethylpyrimidine kinase (GTP)
   4-Amino-5-hydroxymethyl-2-methylpyrimidine + GTP -> 4-Amino-2-methyl-5-phosphomethylpyrimidine + GDP + H+  (cytosol)
   Genes: k79_71_23

6. 5,10-methylenetetrahydrofolate reductase (FADH2), EC 1.7.99.5
   Flavin adenine dinucleotide reduced + H+ + 5,10-Methylenetetrahydrofolate -> 5-Methyltetrahydrofolate + Flavin adenine dinucleotide oxidized  (cytosol)

7. Phosphopantothenate-cysteine ligase, EC 6.3.2.5
   D-4'-Phosphopantothenate + CTP + L-Cysteine -> N-((R)-4-Phosphopantothenoyl)-L-cysteine + CDP + H+ + Phosphate  (cytosol)
   Genes: k79_65_10

8. Protoporphyrinogen oxidase (anaerobic, FAD)
   3 Flavin adenine dinucleotide oxidized + Protoporphyrinogen IX -> 3 Flavin adenine dinucleotide reduced + Protoporphyrin  (cytosol)
   Genes: k79_96_34